two-component alkanesulfonate monooxygenase in an organism or community that the file does not name
Subsystem of Andres (Talon-Jost/SynCom), a genome-scale metabolic model of an organism or community that the file does not name. It holds 3 reactions and 3 genes.

- 2 H+ + NADPH + FMN → NADP + FMNH2 in the cytosol. FMNH2:NADP+ oxidoreductase (EC 1.5.1.38), encoded by gnl_DSMZ_unitig_0_quiver_consensus_4796647_4797207.
- O2 + Taurine + FMNH2 → H2O + H+ + FMN + Sulfite + Aminoacetaldehyde in the cytosol. FMN-dependent monooxygenase (taurine) (EC 1.14.14.5), encoded by gnl_DSMZ_unitig_0_quiver_consensus_4797220_4798356 or gnl_DSMZ_unitig_0_quiver_consensus_6706955_6705810.
- O2 + FMNH2 + Isethionate → H2O + H+ + FMN + Sulfite + Glycolaldehyde in the cytosol. FMNH2-dependent monooxygenase (EC 1.14.14.5), encoded by gnl_DSMZ_unitig_0_quiver_consensus_4797220_4798356 or gnl_DSMZ_unitig_0_quiver_consensus_6706955_6705810.